One subsystem of Saccharomyces_cerevisiae (Yeast-Species-GEMs, yeastGEM), a genome-scale metabolic model of Saccharomyces cerevisiae: 18 reactions and 20 genes.

reaction | equation | compartment | EC | gene rule | PMID
D-fructose 1-phosphate D-glyceraldehyde-3-phosphate-lyase | D-fructose 1-phosphate <=> D-glyceraldehyde + dihydroxyacetone phosphate | cytoplasm | 4.1.2.13 | FBA1 [YKL060C] | -
fructose-bisphosphate aldolase | D-fructose 1,6-bisphosphate <=> dihydroxyacetone phosphate + glyceraldehyde 3-phosphate | cytoplasm | 4.1.2.13 | FBA1 [YKL060C] | -
sedoheptulose 1,7-bisphosphate D-glyceraldehyde-3-phosphate-lyase | sedoheptulose 1,7-bisphosphate <=> D-erythrose 4-phosphate + dihydroxyacetone phosphate | cytoplasm | 4.1.2.13 | FBA1 [YKL060C] | -
triose-phosphate isomerase | dihydroxyacetone phosphate <=> glyceraldehyde 3-phosphate | cytoplasm | 5.3.1.1 | TPI1 [YDR050C] | -
D-sorbitol dehydrogenase (D-fructose producing) | D-glucitol + NAD => D-fructose + H+ + NADH | cytoplasm | 1.1.1.14 | SOR2 [YDL246C] or SOR1 [YJR159W] | -
hexokinase (D-fructose:ATP) | ATP + D-fructose => ADP + D-fructose 6-phosphate + H+ | cytoplasm | 2.7.1.1 | NGK1 [YLR446W] or HXK1 [YFR053C] or HXK2 [YGL253W] | -
6-phosphofructo-2-kinase | ATP + D-fructose 6-phosphate => ADP + beta-D-fructose 2,6-bisphosphate + H+ | cytoplasm | 2.7.1.105 | PFK26 [YIL107C] or PFK27 [YOL136C] | -
fructose-2,6-bisphosphate 2-phosphatase | beta-D-fructose 2,6-bisphosphate + H2O => D-fructose 6-phosphate + phosphate | cytoplasm | 3.1.3.46 | YLR345W or FBP26 [YJL155C] | -
mannose-6-phosphate isomerase | D-mannose 6-phosphate <=> D-fructose 6-phosphate | cytoplasm | 5.3.1.8 | PMI40 [YER003C] | -
phosphofructokinase | ATP + D-fructose 6-phosphate => ADP + D-fructose 1,6-bisphosphate + H+ | cytoplasm | 2.7.1.11 | PFK2 [YMR205C] or (PFK1 [YGR240C] and PFK2 [YMR205C]) | -
fructose-bisphosphatase | D-fructose 1,6-bisphosphate + H2O => D-fructose 6-phosphate + phosphate | cytoplasm | 3.1.3.11 | FBP1 [YLR377C] | -
dihydroxyacetone kinase | ATP + glycerone => ADP + dihydroxyacetone phosphate + H+ | cytoplasm | 2.7.1.28, 2.7.1.29 | DAK2 [YFL053W] or DAK1 [YML070W] | -
hexokinase (D-glucose:ATP) | ATP + D-glucose => ADP + D-glucose 6-phosphate + H+ | cytoplasm | 2.7.1.1, 2.7.1.2 | NGK1 [YLR446W] or GLK1 [YCL040W] or HXK1 [YFR053C] or HXK2 [YGL253W] | -
hexokinase (D-mannose:ATP) | ATP + D-mannose => ADP + D-mannose 6-phosphate + H+ | cytoplasm | 2.7.1.1 | NGK1 [YLR446W] or HXK1 [YFR053C] or HXK2 [YGL253W] | -
phosphomannomutase | D-mannose 1-phosphate <=> D-mannose 6-phosphate | cytoplasm | 5.4.2.8 | SEC53 [YFL045C] | -
L-sorbitol dehydrogenase (L-sorbose-producing) | L-glucitol + NAD => H+ + L-sorbose + NADH | cytoplasm | 1.1.1.14 | SOR1 [YJR159W] | -
mannose-1-phosphate guanylyltransferase | D-mannose 1-phosphate + GTP + H+ => diphosphate + GDP-alpha-D-mannose | cytoplasm | 2.7.7.13 | PSA1 [YDL055C] | -
phosphofructokinase (s7p) | ATP + sedoheptulose 7-phosphate => ADP + H+ + sedoheptulose 1,7-bisphosphate | cytoplasm | 2.7.1.11 | PFK2 [YMR205C] or (PFK1 [YGR240C] and PFK2 [YMR205C]) | -

Subsystem: Fructose and mannose metabolism